Pyruvate Metabolism in Staphylococcus aureus subsp. aureus N315
Subsystem of Result_S_aureus_iSB619 (ankueken/SCC), a genome-scale metabolic model of Staphylococcus aureus subsp. aureus N315. It holds 11 reactions and 20 genes.

reaction | equation | compartment | EC | gene rule | PMID
ACALDi: acetaldehyde dehydrogenase (acetylating) | Acetaldehyde + CoA + NAD+ -> Acetyl-CoA + H+ + NADH | cytosol | 1.2.1.10 | SA0143 | -
ACCOAC: acetyl-CoA carboxylase | Acetyl-CoA + ATP + Bicarbonate -> ADP + H+ + Malonyl-CoA + Phosphate | cytosol | 6.4.1.2 | (SA1434 or SA1357) and (SA1523) and (SA1522) and (SA1358 or SA1435) | -
IPPS: 2-isopropylmalate synthase | 3-Methyl-2-oxobutanoate + Acetyl-CoA + H2O -> 3-Carboxy-3-hydroxy-4-methylpentanoate + CoA + H+ | cytosol | 4.1.3.12 | SA1862 or SA0837 | -
PFLr: pyruvate formate lyase | CoA + Pyruvate <-> Acetyl-CoA + Formate | cytosol | - | SA0218 | -
PTAr: phosphotransacetylase | Acetyl-CoA + Phosphate <-> Acetyl phosphate + CoA | cytosol | 2.3.1.8 | SA0545 | -
ACKr: acetate kinase | Acetate + ATP <-> Acetyl phosphate + ADP | cytosol | 2.7.2.1 | SA1533 | -
ALDD2x: aldehyde dehydrogenase (acetaldehyde, NAD) | Acetaldehyde + H2O + NAD+ -> Acetate + 2 H+ + NADH | cytosol | 1.2.1.3 | (SA0162) and (SA1736) | -
ACS: acetyl-CoA synthetase | Acetate + ATP + CoA -> Acetyl-CoA + AMP + Diphosphate | cytosol | 6.2.1.1 | (SA2402) and (SA1554) | -
LDH_D: D-lactate dehydrogenase | D-Lactate + NAD+ <-> H+ + NADH + Pyruvate | cytosol | 1.1.1.28 | (SA2312) or (SA2346) | -
POX2: Pyruvate Oxidase (2) | H2O + H+ + 1.5 O2 + Phosphate + Pyruvate -> Acetyl phosphate + CO2 + 2 Hydrogen peroxide | cytosol | 1.2.3.3 | SA2327 | -
ME1_rev: malic enzyme | L-Malate + NAD+ -> CO2 + NADH + Pyruvate | cytosol | 1.1.1.38, 1.1.1.39 | SA1524 | -

Genes: SA0143, SA1434, SA1357, SA1523, SA1522, SA1358, SA1435, SA1533, SA2402, SA1554, SA0162, SA1736, SA1862, SA0837, SA2312, SA2346, SA1524, SA0218, SA2327, SA0545